AGORA2 Escherichia coli E110019: Cell wall biosynthesis
Organism: Escherichia coli E110019
38 reactions and 40 genes.

- CMP + 2 H+ + Plasmenylethanolamine <=> 1-Alkenyl-2-acylglycerol + CDP-ethanolamine(1-) in the cytosol. R07384, encoded by ECE110019_RS21415 or WP_000964126.1.
- Ethanolamine => Acetaldehyde + Ammonium in the cytosol. Ethanolamine ammonia-lyase (EC 4.3.1.7), encoded by (WP_000769961.1_B or ECE110019_RS23305 or ECE110019_RS08260 or WP_000769961.1_A) or (WP_000372374.1_A or ECE110019_RS08265 or ECE110019_RS23310 or WP_000372374.1_B) or (ECE110019_RS26320 or WP_000423729.1).
- Ethanolamine + phosphate => (2-Aminoethyl)phosphonate + Hydrogen peroxide in the cytosol. Ethanolamine phosphorylase (EC 4.99.1.-), encoded by ECE110019_RS09940.
- Acetyl-CoA + D-Glucosamine 1-phosphate => N-Acetyl-D-glucosamine 1-phosphate + CoA + H+ in the cytosol. glucosamine-1-phosphate N-acetyltransferase (EC 2.3.1.157), encoded by ECE110019_RS12380 and ECE110019_RS12380.
- ATP + Ammonium + Undecaprenyl-diphospho-N-acetylmuramoyl-(N-acetylglucosamine)-L-alanyl-D-glutamyl-L-lysyl-D-alanyl-D-alanine => ADP + H+ + phosphate + Undecaprenyl-diphospho-N-acetylmuramoyl-(N-acetylglucosamine)-L-alanyl-D-glutaminyl-L-lysyl-D-alanyl-D-alanine in the cytosol. glutamine synthetase (uaaAgld) (EC 6.3.1.2), encoded by ECE110019_RS06045.
- 3-hydroxyadipyl-CoA + NAD+ => 2 H+ + NADH + 3-Oxoadipyl-CoA in the cytosol. 3-hydroxybutyryl-CoA dehydrogenase (EC 1.1.1.157), no gene assigned.
- Glycerol 3-phosphate + fa6coa,Iso-C16:0 CoA Isohexadecanoyl-CoA <=> 1-hexadecanoyl-sn-glycerol 3-phosphate + CoA in the cytosol. Hexadecanoyl(palmitoyl)-glycerol-3-phosphate O-acyltransferase, encoded by (WP_001272796.1 or ECE110019_RS05030) or (ECE110019_RS02475 and unknown gene).
- D-Glucosamine 1-phosphate <=> D-Glucosamine 6-phosphate in the cytosol. phosphoglucosamine mutase (EC 5.4.2.10), encoded by WP_000071141.1 or ECE110019_RS01860.
- Glycerol 3-phosphate + Stearoyl-CoA (n-C18:0CoA) => 1-octadecanoyl-sn-glycerol 3-phosphate + CoA in the cytosol. Stearoyl-glycerol-3-phosphate O-acyltransferase, encoded by (ECE110019_RS05030 or WP_001272796.1) or (ECE110019_RS02475 and unknown gene).
- Glycerol 3-phosphate + Tetradecanoyl-CoA (n-C14:0CoA) <=> 1-tetradecanoyl-sn-glycerol 3-phosphate + CoA in the cytosol. Tetradecanoyl-CoA(myristoyl)-glycerol-3-phosphate O-acyltransferase, encoded by (ECE110019_RS05030 or WP_001272796.1) or (ECE110019_RS02475 and unknown gene).
- dTDP-4-dehydro-6-deoxy-alpha-D-glucose(2-) + L-glutamate => 2-Oxoglutarate + dTDP-4-amino-4,6-dideoxy-D-galactose in the cytosol. dTDP-4-amino-4,6-dideoxy-D-glucose transaminase (EC 2.6.1.59), encoded by ECE110019_RS22590.
- Acetyl-CoA + dTDP-4-amino-4,6-dideoxy-D-galactose => CoA + dTDP-4-acetamido-4,6-dideoxy-D-galactose + H+ in the cytosol. dTDP-4-amino-4,6-dideoxy-D-glucose acetyltransferase (EC 2.3.1.210), encoded by ECE110019_RS22585.
- dTDP-4-dehydro-6-deoxy-alpha-D-glucose(2-) => dTDP-4-dehydro-6-deoxy-L-mannose(2-) in the cytosol. DTDP-4-Dehydrorhamnose 3, 5-Epimerase (EC 5.1.3.13), no gene assigned.
- Myristoyllipoteichoic acid (n=24), linked, unsubstituted + 24 UDP-N-acetyl-alpha-D-glucosamine(2-) <=> 24 H+ + Myristoyllipoteichoic acid (n=24), linked, N-acetyl-D-glucosamine + 24 UDP in the cytosol. myristoyl-lipoteichoic acid synthesis (n=24), linked, N-acetylglucosamine substituted (EC 2.7.8.-), encoded by ECE110019_RS22555.
- Palmitoyllipoteichoic acid (n=24), linked, unsubstituted + 24 UDP-N-acetyl-alpha-D-glucosamine(2-) <=> 24 H+ + Palmitoyllipoteichoic acid (n=24), linked, N-acetyl-D-glucosamine + 24 UDP in the cytosol. palmitoyl-lipoteichoic acid synthesis (n=24), linked, N-acetylglucosamine substituted (EC 2.7.8.-), encoded by ECE110019_RS22555.
- Stearoyllipoteichoic acid (n=24), linked, unsubstituted + 24 UDP-N-acetyl-alpha-D-glucosamine(2-) <=> 24 H+ + Stearoyllipoteichoic acid (n=24), linked, N-acetyl-D-glucosamine + 24 UDP in the cytosol. stearoyl-lipoteichoic acid synthesis (n=24), linked, N-acetylglucosamine substituted (EC 2.7.8.-), encoded by ECE110019_RS22555.
- Anteisopentadecanoyllipoteichoic acid (n=24), linked, unsubstituted + 24 UDP-N-acetyl-alpha-D-glucosamine(2-) <=> Anteisopentadecanoyllipoteichoic acid (n=24), linked, N-acetyl-D-glucosamine + 24 H+ + 24 UDP in the cytosol. anteisopentadecanoyl-lipoteichoic acid synthesis (n=24), linked, N-acetylglucosamine substituted (EC 2.7.8.-), encoded by ECE110019_RS22555.
- Anteisoheptadecanoyllipoteichoic acid (n=24), linked, unsubstituted + 24 UDP-N-acetyl-alpha-D-glucosamine(2-) <=> Anteisoheptadecanoyllipoteichoic acid (n=24), linked, N-acetyl-D-glucosamine + 24 H+ + 24 UDP in the cytosol. anteisoheptadecanoyl-lipoteichoic acid synthesis (n=24), linked, N-acetylglucosamine substituted (EC 2.7.8.-), encoded by ECE110019_RS22555.
- Isotetradecanoyllipoteichoic acid (n=24), linked, unsubstituted + 24 UDP-N-acetyl-alpha-D-glucosamine(2-) <=> 24 H+ + Isotetradecanoyllipoteichoic acid (n=24), linked, N-acetyl-D-glucosamine + 24 UDP in the cytosol. isotetradecanoyl-lipoteichoic acid synthesis (n=24), linked, N-acetylglucosamine substituted (EC 2.7.8.-), encoded by ECE110019_RS22555.
- Isopentadecanoyllipoteichoic acid (n=24), linked, unsubstituted + 24 UDP-N-acetyl-alpha-D-glucosamine(2-) <=> 24 H+ + Isopentadecanoyllipoteichoic acid (n=24), linked, N-acetyl-D-glucosamine + 24 UDP in the cytosol. isopentadecanoyl-lipoteichoic acid synthesis (n=24), linked, N-acetylglucosamine substituted (EC 2.7.8.-), encoded by ECE110019_RS22555.
- Isohexadecanoyllipoteichoic acid (n=24), linked, unsubstituted + 24 UDP-N-acetyl-alpha-D-glucosamine(2-) <=> 24 H+ + Isohexadecanoyllipoteichoic acid (n=24), linked, N-acetyl-D-glucosamine + 24 UDP in the cytosol. isohexadecanoyl-lipoteichoic acid synthesis (n=24), linked, N-acetylglucosamine substituted (EC 2.7.8.-), encoded by ECE110019_RS22555.
- Isoheptadecanoyllipoteichoic acid (n=24), linked, unsubstituted + 24 UDP-N-acetyl-alpha-D-glucosamine(2-) <=> 24 H+ + Isoheptadecanoyllipoteichoic acid (n=24), linked, N-acetyl-D-glucosamine + 24 UDP in the cytosol. isoheptadecanoyl-lipoteichoic acid synthesis (n=24), linked, N-acetylglucosamine substituted (EC 2.7.8.-), encoded by ECE110019_RS22555.
- H+ + NADPH + UDP-N-acetyl-3-O-(1-carboxyvinyl)-D-glucosamine => NADP+ + UDP-N-acetylmuramate in the cytosol. UDP-N-acetylenolpyruvoylglucosamine reductase (EC 1.1.1.158), encoded by WP_001016695.1 or ECE110019_RS26955.
- L-alanine + ATP + UDP-N-acetylmuramate => ADP + H+ + phosphate + UDP-N-acetylmuramoyl-L-alanine in the cytosol. UDP-N-acetylmuramoyl-L-alanine synthetase (EC 6.3.2.8), encoded by ECE110019_RS21435 or (WP_000919226.1 or WP_000044868.1).
- ATP + D-Glutamate + UDP-N-acetylmuramoyl-L-alanine => ADP + H+ + phosphate + UDP-N-acetylmuramoyl-L-alanyl-D-glutamate in the cytosol. UDP-N-acetylmuramoyl-L-alanyl-D-glutamate synthetase (EC 6.3.2.9), encoded by ECE110019_RS21420.
- ATP + L-lysine + UDP-N-acetylmuramoyl-L-alanyl-D-glutamate <=> ADP + H+ + phosphate + UDP-N-acetylmuramoyl-L-alanyl-alpha-D-glutamyl-L-lysine in the cytosol. UDP-N-acetylmuramoyl-L-alanyl-D-glutamate:L-lysine ligase, encoded by WP_000192748.1 or ECE110019_RS03315.
- meso-2,6-Diaminoheptanedioate + ATP + UDP-N-acetylmuramoyl-L-alanyl-D-glutamate => ADP + H+ + phosphate + UDP-N-acetylmuramoyl-L-alanyl-D-gamma-glutamyl-meso-2,6-diaminopimelate in the cytosol. UDP-N-acetylmuramoyl-L-alanyl-D-glutamyl-meso-2,6-diaminopimelate synthetase (EC 6.3.2.13), encoded by ECE110019_RS21405.
- D-Alanyl-D-alanine + ATP + UDP-N-acetylmuramoyl-L-alanyl-D-gamma-glutamyl-meso-2,6-diaminopimelate => ADP + H+ + phosphate + UDP-N-acetylmuramoyl-L-alanyl-D-glutamyl-meso-2,6-diaminopimeloyl-D-alanyl-D-alanine in the cytosol. UDP-N-acetylmuramoyl-L-alanyl-D-glutamyl-meso-2,6-diaminopimeloyl-D-alanyl-D-alanine synthetase (EC 6.3.2.15), no gene assigned.
- Undecaprenyl phosphate + UDP-N-acetylmuramoyl-L-alanyl-D-glutamyl-meso-2,6-diaminopimeloyl-D-alanyl-D-alanine => Undecaprenyl-diphospho-N-acetylmuramoyl-L-alanyl-D-glutamyl-meso-2,6-diaminopimeloyl-D-alanyl-D-alanine + UMP in the cytosol. phospho-N-acetylmuramoyl-pentapeptide-transferase (meso-2,6-diaminopimelate) (EC 2.7.8.13), encoded by WP_000964126.1 or ECE110019_RS21415.
- UDP-N-acetyl-alpha-D-glucosamine(2-) + Undecaprenyl-diphospho-N-acetylmuramoyl-L-alanyl-D-glutamyl-meso-2,6-diaminopimeloyl-D-alanyl-D-alanine => H+ + Undecaprenyl-diphospho-N-acetylmuramoyl-(N-acetylglucosamine)-L-ala-D-glu-meso-2,6-diaminopimeloyl-D-ala-D-ala + UDP in the cytosol. UDP-N-acetylglucosamine-N-acetylmuramyl-(pentapeptide)pyrophosphoryl-undecaprenol N-acetylglucosamine transferase (EC 2.4.1.227), encoded by WP_000016559.1 or ECE110019_RS21430.
- ATP + Ammonium + Undecaprenyl-diphospho-N-acetylmuramoyl-(N-acetylglucosamine)-L-ala-D-glu-meso-2,6-diaminopimeloyl-D-ala-D-ala => ADP + H+ + phosphate + Undecaprenyl-diphospho-N-acetylmuramoyl-(N-acetylglucosamine)-L-alanyl-D-glutaminyl-meso-2,6-diaminopimeloyl-D-alanyl-D-alanine in the cytosol. glutamine synthetase (uaagmda) (EC 6.3.1.2), encoded by ECE110019_RS06045.
- Peptidoglycan polymer (n-1 subunits) + H+ + Undecaprenyl-diphospho-N-acetylmuramoyl-(N-acetylglucosamine)-L-ala-D-glu-meso-2,6-diaminopimeloyl-D-ala-D-ala => Peptidoglycan polymer (n subunits) + CO2 + Undecaprenyl diphosphate in the cytosol. Peptidoglycan subunit synthesis, encoded by ECE110019_RS03450 or ECE110019_RS10075.
- H2O + Undecaprenyl diphosphate => H+ + phosphate + Undecaprenyl phosphate in the cytosol. undecaprenyl-diphosphatase (EC 3.6.1.27), encoded by WP_001295291.1 or WP_001305111.1 or ECE110019_RS02485.
- UDP-N-acetyl-alpha-D-glucosamine(2-) + Undecaprenyl phosphate => UMP + Undecaprenyl diphospho N-acetyl-glucosamine in the cytosol. UDP-N-acetylglucosamine:undecaprenylphosphate N-acetylglucosamine -1-phosphate transferase (EC 2.7.8.33), encoded by ECE110019_RS22555.
- UDP-N-acetylmuramoyl-L-alanyl-gamma-D-glutamyl-L-lysyl-D-alanyl-D-alanine + Undecaprenyl phosphate => Undecaprenyl-diphospho-N-acetylmuramoyl-L-alanyl-gamma-D-glutamyl-L-lysyl-D-alanyl-D-alanine + UMP in the cytosol. phospho-N-acetylmuramoyl-pentapeptide-transferase (gamma-glutamate) (EC 2.7.8.13), encoded by WP_000964126.1 or ECE110019_RS21415.
- Undecaprenyl-diphospho-N-acetylmuramoyl-L-alanyl-gamma-D-glutamyl-L-lysyl-D-alanyl-D-alanine + UDP-N-acetyl-alpha-D-glucosamine(2-) => H+ + Undecaprenyl-diphospho-N-acetylmuramoyl-(N-acetylglucosamine)-L-alanyl-gamma-D-glutamyl-L-lysyl-D-alanyl-D-alanine + UDP in the cytosol. UDP-N-acetylglucosamine-N-acetylmuramyl-(pentapeptide)pyrophosphoryl-undecaprenol N-acetylglucosamine transferase (EC 2.4.1.227), encoded by WP_000016559.1 or ECE110019_RS21430.
- ATP + Ammonium + Undecaprenyl-diphospho-N-acetylmuramoyl-(N-acetylglucosamine)-L-alanyl-gamma-D-glutamyl-L-lysyl-D-alanyl-D-alanine => ADP + H+ + phosphate + Undecaprenyl-diphospho-N-acetylmuramoyl-(N-acetylglucosamine)-L-alanyl-D-isoglutaminyl-L-lysyl-D-alanyl-D-alanine in the cytosol. glutamine synthetase (uaaGgla) (EC 6.3.1.2), encoded by ECE110019_RS06045.
- Farnesyl diphosphate + 8 Isopentenyl diphosphate => 8 Diphosphate + Undecaprenyl diphosphate in the cytosol. Undecaprenyl diphosphate synthase (EC 2.5.1.31), encoded by ECE110019_RS03565.